A KEGG organism pathway
Organism: Lysobacter enzymogenes C3 (Prokaryotes > Bacteria > other Gammaproteobacteria > Lysobacter)
Genes are placed on KEGG's reference pathway by orthology. The organism may not use every step.

Reaction sequence 1 (genes listed for only part of it):
(1) Sulfur-carrier protein => Adenylyl-[sulfur-carrier protein]. Reaction R07459. No gene is listed for this step.
(2) Adenylyl-[sulfur-carrier protein] => Thiocarboxy-[sulfur-carrier protein]. Reaction R07461. No gene is listed for this step.
(3) New starting compound: Glycine => Iminoglycine. Glycine + Oxygen <=> Iminoglycine + Hydrogen peroxide (R07463, EC 1.4.3.19). Catalysed by glycine oxidase: GLE_2641.
(4) 1-Deoxy-D-xylulose 5-phosphate + Iminoglycine + Thiocarboxy-[sulfur-carrier protein] => 2-[(2R,5Z)-2-Carboxy-4-methylthiazol-5(2H)-ylidene]ethyl phosphate. 1-Deoxy-D-xylulose 5-phosphate + Iminoglycine + Thiocarboxy-[sulfur-carrier protein] <=> 2-[(2R,5Z)-2-Carboxy-4-methylthiazol-5(2H)-ylidene]ethyl phosphate + Sulfur-carrier protein + 2 H2O (R10247, EC 2.8.1.10). Catalysed by thiazole synthase: thiG (GLE_1006).
(5) 2-[(2R,5Z)-2-Carboxy-4-methylthiazol-5(2H)-ylidene]ethyl phosphate => 2-(2-Carboxy-4-methylthiazol-5-yl)ethyl phosphate. Reaction R09977. No gene is listed for this step.
(6) New starting compound: Aminoimidazole ribotide => 4-Amino-2-methyl-5-(phosphooxymethyl)pyrimidine. Aminoimidazole ribotide + S-Adenosyl-L-methionine <=> 4-Amino-2-methyl-5-(phosphooxymethyl)pyrimidine + 5'-Deoxyadenosine + L-Methionine + Formate + CO (R03472, EC 4.1.99.17). Catalysed by phosphomethylpyrimidine synthase: thiC (GLE_0835).
(7) 4-Amino-2-methyl-5-(phosphooxymethyl)pyrimidine => 4-Amino-5-hydroxymethyl-2-methylpyrimidine diphosphate. ATP + 4-Amino-2-methyl-5-(phosphooxymethyl)pyrimidine <=> ADP + 4-Amino-5-hydroxymethyl-2-methylpyrimidine diphosphate (R04509, EC 2.7.4.7). Catalysed by hydroxymethylpyrimidine/phosphomethylpyrimidine kinase: thiD (GLE_3189).
(8) 4-Amino-5-hydroxymethyl-2-methylpyrimidine diphosphate + 2-(2-Carboxy-4-methylthiazol-5-yl)ethyl phosphate => Thiamin monophosphate. 4-Amino-5-hydroxymethyl-2-methylpyrimidine diphosphate + 2-(2-Carboxy-4-methylthiazol-5-yl)ethyl phosphate <=> Thiamin monophosphate + Diphosphate + CO2 (R10712, EC 2.5.1.3). Catalysed by thiamine-phosphate pyrophosphorylase: thiE (GLE_0874).
(9) Thiamin monophosphate => Thiamin diphosphate. ATP + Thiamin monophosphate <=> ADP + Thiamin diphosphate (R00617, EC 2.7.4.16). Catalysed by thiamine-monophosphate kinase: thiL (GLE_4149).

Reaction sequence 2 (genes listed for only part of it):
(1) 5-(2-Hydroxyethyl)-4-methylthiazole => 4-Methyl-5-(2-phosphooxyethyl)thiazole. Reaction R04448. No gene is listed for this step.
(2) New starting compound: 4-Amino-5-hydroxymethyl-2-methylpyrimidine => 4-Amino-2-methyl-5-(phosphooxymethyl)pyrimidine. ATP + 4-Amino-5-hydroxymethyl-2-methylpyrimidine <=> ADP + 4-Amino-2-methyl-5-(phosphooxymethyl)pyrimidine (R03471, EC 2.7.1.49). Catalysed by hydroxymethylpyrimidine/phosphomethylpyrimidine kinase: thiD.
(3) 4-Amino-2-methyl-5-(phosphooxymethyl)pyrimidine => 4-Amino-5-hydroxymethyl-2-methylpyrimidine diphosphate. Reaction R04509 (thiD), as in step 7 of reaction sequence 1.
(4) 4-Amino-5-hydroxymethyl-2-methylpyrimidine diphosphate + 4-Methyl-5-(2-phosphooxyethyl)thiazole => Thiamin monophosphate. 4-Amino-5-hydroxymethyl-2-methylpyrimidine diphosphate + 4-Methyl-5-(2-phosphooxyethyl)thiazole <=> Diphosphate + Thiamin monophosphate (R03223, EC 2.5.1.3). Catalysed by thiamine-phosphate pyrophosphorylase: thiE.

Further reactions:
  Thiamin monophosphate => Thiamine. Thiamin monophosphate + H2O <=> Thiamine + Orthophosphate (R02135, EC 3.1.3.1, 3.1.3.100). Catalysed by alkaline phosphatase: GLE_4402, GLE_1439; ribosome biogenesis GTPase / thiamine phosphate phosphatase: engC (GLE_4786).
  Thiamin diphosphate => Thiamin monophosphate. Thiamin diphosphate + H2O <=> Thiamin monophosphate + Orthophosphate (R00615, EC 3.6.1.-). Catalysed by ribosome biogenesis GTPase / thiamine phosphate phosphatase: engC.
  Thiamin diphosphate => Thiamin triphosphate. Thiamin diphosphate + ADP <=> Thiamin triphosphate + AMP (R11319, EC 2.7.4.3). Catalysed by adenylate kinase: GLE_0857.
  D-Glyceraldehyde 3-phosphate + Pyruvate => 1-Deoxy-D-xylulose 5-phosphate. Pyruvate + D-Glyceraldehyde 3-phosphate <=> 1-Deoxy-D-xylulose 5-phosphate + CO2 (R05636, EC 2.2.1.7). Catalysed by 1-deoxy-D-xylulose-5-phosphate synthase: dxs (GLE_3556).
  [Enzyme]-cysteine + L-Cysteine => [Enzyme]-S-sulfanylcysteine. [Enzyme]-cysteine + L-Cysteine <=> [Enzyme]-S-sulfanylcysteine + L-Alanine (R07460, EC 2.8.1.7). Catalysed by cysteine desulfurase: iscS (GLE_5484).

Name of this pathway: Thiamine metabolism - Lysobacter enzymogenes C3
KEGG pathway lez00730
Class: Metabolism > Metabolism of cofactors and vitamins
